Fatty acid elongation in Chlamydia trachomatis serovar E (strain E/150)
Subsystem of Path2Models BMID000000142286, a genome-scale metabolic model of Chlamydia trachomatis serovar E (strain E/150). It holds 1 reaction.
The model assigns no subsystems; reactions are grouped by the KEGG pathway of their KEGG reaction, so a group may be only a fragment of its pathway. Arrows are two-way because the pipeline did not curate directions.

1. Palmitoyl-CoA hydrolase, EC 3.1.2.2, 3.1.2.22
   H2O + palmitoyl-CoA <-> H(+) + palmitate + CoA  (intracellular)